One subsystem of 1196159.3 (emmamglass/PATHGENN), a genome-scale metabolic model of Listeria monocytogenes serotype 4b str. 81-0558: 25 reactions and 34 genes.
The model file names no subsystems; reactions are grouped by the subsystem or pathway that their identifiers have in BiGG, VMH, KEGG or MetaCyc, so a group may be only a fragment of its pathway.
Identifiers like mamo:A6B35_32655 are KEGG genes, often of other species, which seem to stand in for this genome's matching genes.

reaction | equation | compartment | EC | gene rule | PMID
Creatine amidinohydrolase | Creatine + H2O → Urea + Sarcosine | cytosol | 3.5.3.3 | mamo:A6B35_32655 or sace:GIY23_15095 | -
L-O-Phosphoserine phosphohydrolase | phosphoserine + H2O → L-Serine + Phosphate | cytosol | 3.1.3.3 | bsy:I653_06750 or paee:R70331_02005 or obj:EIO64_02585 or fpl:Ferp_0598 | -
L-Serine Hydro-Lyase (Adding Hydrogen Sulfide, L-Cysteine-Forming) | H2S + L-Serine + H+ ⇌ L-Cysteine + H2O | cytosol | 4.2.1.22 | pbf:CFX0092_A0187 | -
CYSTATHIONINE-BETA-SYNTHASE-RXN | Homocysteine + L-Serine ⇌ (2R)-2-azaniumyl-4-{[(2R)-2-azaniumyl-2-carboxylatoethyl]sulfanyl}butanoate + H2O | cytosol | 4.2.1.22 | pbf:CFX0092_A0187 | -
L-Serine Ammonia-Lyase | L-Serine → NH3 + Pyruvate | cytosol | 4.2.1.13, 4.3.1.17, 4.3.1.19 | lmf:LMOf2365_1840 or lmn:LM5578_2015 or lmf:LMOf2365_2014 | -
5,10-Methylenetetrahydrofolate:glycine hydroxymethyltransferase | L-Serine + Tetrahydrofolate ⇌ H2O + Glycine + 5-10-Methylenetetrahydrofolate | cytosol | 2.1.2.1 | lmf:LMOf2365_2512 or rgl:CS053_14505 | -
Glycine-Cleavage Complex (Lipoylprotein), Mitochondrial | Lipoylprotein + Glycine + H+ ⇌ S-Aminomethyldihydrolipoylprotein + CO2 | cytosol | 1.4.4.2 | lmog:BN389_13740 or lmf:LMOf2365_1366 | -
S-Aminomethyldihydrolipoylprotein:(6S)-Tetrahydrofolate Aminomethyltransferase (Ammonia-Forming) | Tetrahydrofolate + S-Aminomethyldihydrolipoylprotein ⇌ NH3 + 5-10-Methylenetetrahydrofolate + Dihydrolipolprotein | cytosol | 2.1.2.10 | lmf:LMOf2365_1365 | -
dihydrolipoylprotein:NAD+ oxidoreductase | Dihydrolipolprotein + NAD ⇌ NADH + H+ + Lipoylprotein | cytosol | 1.8.1.4 | lmf:LMOf2365_1388 or lmoe:BN418_1273 | -
Rxn0-5234.M.Chlamyexp.L-Allo-Threonine | L-Allothreonine ⇌ Glycine + Acetaldehyde | cytosol | 4.1.2.48, 4.1.2.49, 4.1.2.5 | lcp:LC55x_3629 | -
Threonine Aldolase | L-Threonine ⇌ Glycine + Acetaldehyde | cytosol | 4.1.2.5 | lcp:LC55x_3629 | -
Tryptophan Synthase | L-Serine + Indoleglycerol phosphate ⇌ H2O + L-Tryptophan + Glyceraldehyde3-phosphate | cytosol | 4.2.1.20 | lmf:LMOf2365_1650 or lmf:LMOf2365_1649 | -
ATP:L-homoserine O-phosphotransferase | L-Homoserine + ATP → O-Phospho-L-homoserine + ADP + H+ | cytosol | 2.7.1.39 | lmf:LMOf2365_2518 | -
O-Phospho-L-homoserine phospho-lyase (adding water) | H2O + O-Phospho-L-homoserine → L-Threonine + Phosphate | cytosol | 4.2.3.1, 4.2.99.2 | lmf:LMOf2365_2519 | -
L-serine dehydratase | L-Threonine → NH3 + 2-Oxobutyrate | cytosol | 4.3.1.19 | lmf:LMOf2365_2014 | -
Homoserine Dehydrogenase | NAD + L-Homoserine ⇌ L-Aspartate4-semialdehyde + NADH + H+ | cytosol | 1.1.1.3 | lmf:LMOf2365_2520 | -
Homoserine Dehydrogenase | NADP + L-Homoserine ⇌ NADPH + H+ + L-Aspartate4-semialdehyde | cytosol | 1.1.1.3 | lmf:LMOf2365_2520 | -
Aspartate-Semialdehyde Dehydrogenase | NADPH + H+ + 4-Phospho-L-aspartate ⇌ NADP + Phosphate + L-Aspartate4-semialdehyde | cytosol | 1.2.1.11 | lmf:LMOf2365_1456 or kci:CKCE_0405 | -
N2-acetyl-L-2,4-diaminobutanoate amidohydrolase | (2S)-2-acetamido-4-aminobutanoate + H2O ⇌ L-2,4-Diaminobutyrate + Acetate | cytosol | 3.5.1.-, 3.5.1.125 | daa:AKL17_0185 | -
Aspartate Kinase | ATP + L-Aspartate ⇌ 4-Phospho-L-aspartate + ADP | cytosol | 2.7.2.4 | lmf:LMOf2365_2345 or lmf:LMOf2365_1455 or lmf:LMOf2365_1244 | -
Phosphoglycerate Dehydrogenase | NAD + 3-Phosphoglycerate ⇌ 3-Phosphonooxypyruvate + NADH + H+ | cytosol | 1.1.1.95 | pft:JBW_04032 or lmc:Lm4b_02797 | -
3Php Transaminase | 2-Oxoglutarate + phosphoserine ⇌ L-Glutamate + 3-Phosphonooxypyruvate | cytosol | 2.6.1.52 | lmf:LMOf2365_2816 | -
D-Glycerate Dehydrogenase | NAD + Glycerate ⇌ Hydroxypyruvate + NADH + H+ | cytosol | 1.1.1.26, 1.1.1.29, 1.1.1.81 | lmf:LMOf2365_0095 | -
Betaine-Aldehyde Dehydrogenase | Betaine aldehyde + H2O + NAD ⇌ BET + NADH + 2 H+ | cytosol | 1.2.1.8 | apra:G3A50_06285 | -
P-Cumic Alcohol:Nadp+ Oxidoreductase | H2O + NADP + Betaine aldehyde ⇌ NADPH + 2 H+ + BET | cytosol | 1.2.1.8 | apra:G3A50_06285 | -

Genes: mamo:A6B35_32655, sace:GIY23_15095, bsy:I653_06750, paee:R70331_02005, obj:EIO64_02585, fpl:Ferp_0598, pbf:CFX0092_A0187, lmf:LMOf2365_2518, lmf:LMOf2365_2520, lmog:BN389_13740, lmf:LMOf2365_1366, lmf:LMOf2365_1840, lmn:LM5578_2015, lmf:LMOf2365_2014, daa:AKL17_0185, lmf:LMOf2365_2345, lmf:LMOf2365_1455, lmf:LMOf2365_1244, pft:JBW_04032, lmc:Lm4b_02797, lmf:LMOf2365_2519, lmf:LMOf2365_2512, rgl:CS053_14505, lmf:LMOf2365_1388, lmoe:BN418_1273, lmf:LMOf2365_0095, lmf:LMOf2365_1365, apra:G3A50_06285, lmf:LMOf2365_1456, kci:CKCE_0405, lcp:LC55x_3629, lmf:LMOf2365_1650, lmf:LMOf2365_1649, lmf:LMOf2365_2816

Subsystem: Glycine, serine and threonine metabolism